linoleate biosynthesis II (animals) in an organism or community that the file does not name
Subsystem of R_gnavus (DriesClose/Validation-PaRMMoSaHN), a genome-scale metabolic model of an organism or community that the file does not name. It holds 33 reactions.

1. Butanoate:CoA ligase (AMP-forming), EC 6.2.1.3
   ATP + CoA + Butyrate => PPi + H+ + AMP + Butyryl-CoA  (cytosol)

2. Palmitate:CoA ligase (AMP-forming), EC 6.2.1.3
   ATP + CoA + Palmitate => PPi + H+ + AMP + Palmitoyl-CoA  (cytosol)

3. FACOAL140(ISO), EC 6.2.1.3
   ATP + CoA + fa1 => PPi + AMP + fa1coa  (cytosol)

4. FACOAL150(anteiso), EC 6.2.1.3
   ATP + CoA + fa4 => PPi + AMP + fa4coa  (cytosol)

5. FACOAL150(ISO), EC 6.2.1.3
   ATP + CoA + fa3 => PPi + AMP + fa3coa  (cytosol)

6. FACOAL160(ISO), EC 6.2.1.3
   ATP + CoA + fa6 => PPi + AMP + fa6coa  (cytosol)

7. FACOAL170(anteiso), EC 6.2.1.3
   ATP + CoA + fa12 => PPi + AMP + fa12coa  (cytosol)

8. FACOAL170(ISO), EC 6.2.1.3
   ATP + CoA + fa11 => PPi + AMP + fa11coa  (cytosol)

9. acyl-coenzyme A ligase, EC 6.2.1.3
   ATP + CoA + Myristic acid => PPi + H+ + AMP + Myristoyl-CoA  (cytosol)

10. fatty-acid-CoA ligase (decanoate transport via vectoral Co-A coupling), EC 6.2.1.3
   ATP [cytosol] + CoA [cytosol] + H+ [extracellular space] + Decanoate [extracellular space] => PPi [cytosol] + 2 H+ [cytosol] + AMP [cytosol] + Decanoyl-CoA [cytosol]

11. fatty-acid-CoA ligase (dodecanoate transport via vectoral Co-A coupling), EC 6.2.1.3
   ATP [cytosol] + CoA [cytosol] + H+ [extracellular space] + ddca [extracellular space] => PPi [cytosol] + 2 H+ [cytosol] + AMP [cytosol] + Lauroyl-CoA [cytosol]

12. fatty-acid-CoA ligase (tetradecanoate transport via vectoral Co-A coupling), EC 6.2.1.3
   ATP [cytosol] + CoA [cytosol] + H+ [extracellular space] + Myristic acid [extracellular space] => PPi [cytosol] + 2 H+ [cytosol] + AMP [cytosol] + Myristoyl-CoA [cytosol]

13. fatty-acid-CoA ligase (tetradecenoate transport via vectoral Co-A coupling), EC 6.2.1.3
   ATP [cytosol] + CoA [cytosol] + H+ [extracellular space] + tetradecenoate [extracellular space] => PPi [cytosol] + H+ [cytosol] + AMP [cytosol] + Tetradecenoyl-CoA [cytosol]

14. fatty-acid-CoA ligase (hexadecanoate transport via vectoral Co-A coupling), EC 6.2.1.3
   ATP [cytosol] + CoA [cytosol] + H+ [extracellular space] + Palmitate [extracellular space] => PPi [cytosol] + 2 H+ [cytosol] + AMP [cytosol] + Palmitoyl-CoA [cytosol]

15. fatty-acid-CoA ligase (hexadecenoate transport via vectoral Co-A coupling), EC 6.2.1.3
   ATP [cytosol] + CoA [cytosol] + H+ [extracellular space] + hexadecenoate [extracellular space] => PPi [cytosol] + H+ [cytosol] + AMP [cytosol] + Hexadecenoyl-CoA [cytosol]

16. fatty-acid-CoA ligase (octadecanoate transport via vectoral Co-A coupling), EC 6.2.1.3
   ATP [cytosol] + CoA [cytosol] + H+ [extracellular space] + ocdca [extracellular space] => PPi [cytosol] + 2 H+ [cytosol] + AMP [cytosol] + strcoa [cytosol]

17. fatty-acid-CoA ligase (octadecenoate transport via vectoral Co-A coupling), EC 6.2.1.3
   ATP [cytosol] + CoA [cytosol] + H+ [extracellular space] + octadecenoate [extracellular space] => PPi [cytosol] + H+ [cytosol] + AMP [cytosol] + Octadecenoyl-CoA [cytosol]

18. fatty-acid-CoA ligase (hexanoate transport via vectoral Co-A coupling), EC 6.2.1.3
   ATP [cytosol] + CoA [cytosol] + H+ [extracellular space] + Hexanoate [extracellular space] => PPi [cytosol] + 2 H+ [cytosol] + AMP [cytosol] + Hexanoyl-CoA [cytosol]

19. fatty-acid-CoA ligase (octanoate transport via vectoral Co-A coupling), EC 6.2.1.3
   ATP [cytosol] + CoA [cytosol] + H+ [extracellular space] + octanoate [extracellular space] => PPi [cytosol] + 2 H+ [cytosol] + AMP [cytosol] + Octanoyl-CoA [cytosol]

20. octanoyl-CoA ligase, EC 6.2.1.3
   ATP + CoA + octanoate => PPi + H+ + AMP + Octanoyl-CoA  (cytosol)

21. fatty-acid--CoA ligase (octadecynoate), EC 6.2.1.3
   ATP + CoA + octadecynoate => PPi + AMP + Octadecynoyl-CoA  (cytosol)

22. acyl-coenzyme A ligase, EC 6.2.1.3
   ATP + CoA + ocdca => PPi + H+ + AMP + strcoa  (cytosol)

23. acyl-coenzyme A ligase, EC 6.2.1.3
   ATP + CoA + ddca => PPi + H+ + AMP + Lauroyl-CoA  (cytosol)

24. fatty-acid--CoA ligase (decanoate), peroxisomal, EC 6.2.1.3
   ATP + CoA + Decanoate => PPi + H+ + AMP + Decanoyl-CoA  (cytosol)

25. fatty-acid--CoA ligase (Iso-C16:1), EC 6.2.1.3
   ATP + CoA + Fatty acid (Iso-C16:1) <=> PPi + H+ + AMP + Iso-C16:1 CoA  (cytosol)

26. fatty-acid--CoA ligase (anteiso-C17:1), EC 6.2.1.3
   ATP + CoA + Fatty acid (Anteiso-C17:1) <=> PPi + H+ + AMP + Anteiso-C17:1 CoA  (cytosol)

27. fatty-acid--CoA ligase (Iso-C17:1), EC 6.2.1.3
   ATP + CoA + Fatty acid (Iso-C17:1) <=> PPi + H+ + AMP + Iso-C17:1 CoA  (cytosol)

28. fatty-acid--CoA ligase (Iso-C14:0), EC 6.2.1.3
   ATP + CoA + fa1 => PPi + AMP + Iso-C14:0 CoA  (cytosol)

29. fatty-acid--CoA ligase (anteiso-C15:0), EC 6.2.1.3
   ATP + CoA + fa4 => PPi + AMP + Anteiso-C15:0 CoA  (cytosol)

30. fatty-acid--CoA ligase (Iso-C15:0), EC 6.2.1.3
   ATP + CoA + fa3 => PPi + AMP + Iso-C15:0 CoA  (cytosol)

31. fatty-acid--CoA ligase (Iso-C16:0), EC 6.2.1.3
   ATP + CoA + fa6 => PPi + AMP + Iso-C16:0 CoA  (cytosol)

32. fatty-acid--CoA ligase (Iso-C17:0), EC 6.2.1.3
   ATP + CoA + fa11 => PPi + AMP + Iso-C17:0 CoA  (cytosol)

33. acyl coa transferase (c18:1(c9)), EC 6.2.1.3
   ATP + CoA + Oleate => PPi + H+ + AMP + cis-octadec-9-enoyl-coa  (cytosol)